One subsystem of SRR9206510.asm1 (Gibbons-Lab/2021_microbiome_course_data), a genome-scale metabolic model of an organism or community that the file does not name: 19 reactions and 19 genes.
The model file names no subsystems; reactions are grouped by the subsystem or pathway that their identifiers have in BiGG, VMH, KEGG or MetaCyc, so a group may be only a fragment of its pathway.

- 2-Amino-4-hydroxy-6-(erythro-1,2,3-trihydroxypropyl)dihydropteridine triphosphate + 3 H2O → Dihydroneopterin + 2 H+ + 3 Phosphate in the cytosol. Alkaline phosphatase  Dihydroneopterin (EC 3.1.3.1), encoded by k141_62_12.
- Folate + NADPH + H+ → 7,8-Dihydrofolate + NADP+ in the cytosol. Folate reductase (EC 1.5.1.3), encoded by k141_117_137.
- 5-Formiminotetrahydrofolate + 2 H+ → 5,10-Methenyltetrahydrofolate + Ammonium in the cytosol. Formimidoyltransferase cyclodeaminase reversible (EC 4.3.1.4), encoded by k141_13_20.
- H2O + 5,10-Methenyltetrahydrofolate ⇌ 10-Formyltetrahydrofolate + H+ in the cytosol. Methenyltetrahydrofolate cyclohydrolase (EC 1.5.1.15, 3.5.4.9), encoded by k141_13_18 or k141_72_110 or k141_93_42.
- 10-Formyltetrahydrofolate + H2O → Formate + H+ + 5,6,7,8-Tetrahydrofolate in the cytosol. Formyltetrahydrofolate deformylase (EC 3.5.1.10), encoded by k141_87_28.
- ATP + Formate + 5,6,7,8-Tetrahydrofolate → 10-Formyltetrahydrofolate + ADP + Phosphate in the cytosol. Formate-tetrahydrofolate ligase (EC 6.3.4.3), encoded by k141_72_110 or k141_93_42.
- Glycine + NAD+ + 5,6,7,8-Tetrahydrofolate → CO2 + 5,10-Methylenetetrahydrofolate + NADH + Ammonium in the cytosol. Glycine Cleavage System (EC 1.4.4.2, 1.8.1.4, 2.1.2.10), encoded by k141_194_56 or (k141_127_41 and k141_194_56 and k141_43_83 and k141_63_9).
- 5,10-Methylenetetrahydrofolate + NADP+ ⇌ 5,10-Methenyltetrahydrofolate + NADPH in the cytosol. Methylenetetrahydrofolate dehydrogenase (NADP) (EC 1.5.1.5), encoded by k141_72_110 or k141_93_42.
- H2O + 5,10-Methenyltetrahydrofolate → 10-Formyltetrahydrofolate + H+ in the cytosol. Methenyltetrahydrofolate cyclohydrolase (EC 1.5.1.15, 3.5.4.9), encoded by k141_72_110.
- H2O + 5,10-Methenyltetrahydrofolate → 5-Formyltetrahydrofolate + H+ in the cytosol. Tetrahydrofolate aminomethyltransferase (EC 2.1.2.10), encoded by k141_93_43.
- 5-Formyltetrahydrofolate + H+ → H2O + 5,10-Methenyltetrahydrofolate in the cytosol. Aminomethyltransferase (EC 2.1.2.10), encoded by k141_127_41.
- 5-Formyltetrahydrofolate + ATP → ADP + 5,10-Methenyltetrahydrofolate + Phosphate in the cytosol. 5 formethyltetrahydrofolate cyclo ligase (EC 6.3.3.2), encoded by k141_155_101.
- 5-Formyltetrahydrofolate + L-Glutamate → N-Formyl-L-glutamate + 5,6,7,8-Tetrahydrofolate in the cytosol. 5-Formyltetrahydrofolate (EC 2.1.2.5), encoded by k141_13_20.
- 5,10-Methylenetetrahydrofolate + NAD+ → 5,10-Methenyltetrahydrofolate + NADH in the cytosol. Methylenetetrahydrofolate dehydrogenase  NAD (EC 1.5.1.15), encoded by k141_72_110.
- 2 H+ + 5,10-Methylenetetrahydrofolate + NADH → 5-Methyltetrahydrofolate + NAD+ in the cytosol. 5,10-methylenetetrahydrofolate reductase (NADH) (EC 1.5.1.20), encoded by k141_14_6.
- 2 H+ + 5,10-Methylenetetrahydrofolate + NADPH → 5-Methyltetrahydrofolate + NADP+ in the cytosol. 5 10 methylenetetrahydrofolatereductase  NADPH (EC 1.5.1.20), encoded by k141_14_6 or k141_26_29.
- Glycolaldehyde + H2O + NAD+ → Glycolate + 2 H+ + NADH in the cytosol. Glycolaldehyde dehydrogenase (EC 1.2.1.21), encoded by k141_89_13.
- 2 Amino 4 hydroxy 6 hydroxymethyl 7 8 dihydropteridine + ATP → 2 Amino 4 hydroxy 6 hydroxymethyl 7 8 dihydropteridine diphosphate + AMP + H+ in the cytosol. 2-amino-4-hydroxy-6-hydroxymethyldihydropteridine diphosphokinase, encoded by k141_42_54 or k141_62_47 or k141_63_34.
- 2 Amino 4 hydroxy 6 hydroxymethyl 7 8 dihydropteridine diphosphate + 4-Aminobenzoate → Dihydropteroate + Diphosphate in the cytosol. Dihydropteroate synthase (EC 2.5.1.15), encoded by k141_62_47.

Genes: k141_62_12, k141_62_47, k141_117_137, k141_127_41, k141_13_20, k141_155_101, k141_87_28, k141_72_110, k141_93_42, k141_89_13, k141_194_56, k141_43_83, k141_63_9, k141_42_54, k141_63_34, k141_13_18, k141_14_6, k141_26_29, k141_93_43

Subsystem: Folate Metabolism